gondoate biosynthesis (anaerobic) in an organism or community that the file does not name
Subsystem of DF (cumbof/muODE), a genome-scale metabolic model of an organism or community that the file does not name. It holds 75 reactions and 5 genes.

1. Dodecanoyl-[acyl-carrier protein]:malonyl-CoA C-acyltransferase(decarboxylating, oxoacyl- and enoyl-reducing) (rxn05324_c0), EC 1.3.1.9
   H+ + NADH + (2E)-Dodecenoyl-[acp] → NAD + Dodecanoyl-ACP  (cytosol)
   Genes: CP102279_1_1815 or CP102279_1_2617

2. dodecanoyl-[acyl-carrier-protein]:malonyl-[acyl-carrier-protein] C-acyltransferase (decarboxylating) (rxn05345_c0), EC 2.3.1.179, 2.3.1.41
   H+ + Dodecanoyl-ACP + Malonyl-acyl-carrierprotein- → CO2 + 3-oxotetradecanoyl-acp + ACP  (cytosol)
   Genes: CP102279_1_1815 or CP102279_1_2614 or CP102279_1_2615 or CP102279_1_2619

3. (3R)-3-Hydroxytetradecanoyl-[acyl-carrier-protein]:NADP+ oxidoreductase (rxn05342_c0), EC 1.1.1.100
   NADP + HMA ⇌ H+ + NADPH + 3-oxotetradecanoyl-acp  (cytosol)
   Genes: CP102279_1_1815 or CP102279_1_2615

4. (3R)-3-Hydroxybutanoyl-[acyl-carrier-protein] hydro-lyase (rxn05329_c0), EC 4.2.1.59
   (R)-3-Hydroxybutanoyl-[acyl-carrier protein] → H2O + But-2-enoyl-[acyl-carrier protein]  (cytosol)

5. Butyryl-[acyl-carrier protein]:malonyl-CoA C-acyltransferase(decarboxylating, oxoacyl- and enoyl-reducing) (rxn05322_c0), EC 1.3.1.9
   H+ + NADH + But-2-enoyl-[acyl-carrier protein] → NAD + Butyryl-ACP  (cytosol)
   Genes: CP102279_1_1815 or CP102279_1_2617

6. butyryl-[acyl-carrier protein]:malonyl-[acyl-carrier-protein] C-acyltransferase (decarboxylating) (rxn05346_c0), EC 2.3.1.179, 2.3.1.41
   H+ + Butyryl-ACP + Malonyl-acyl-carrierprotein- → CO2 + 3-Oxohexanoyl-[acp] + ACP  (cytosol)
   Genes: CP102279_1_1815 or CP102279_1_2614 or CP102279_1_2615 or CP102279_1_2619

7. (3R)-3-Hydroxyhexanoyl-[acyl-carrier-protein]:NADP+ oxidoreductase (rxn05337_c0), EC 1.1.1.100
   NADP + D-3-Hydroxyhexanoyl-[acp] ⇌ H+ + NADPH + 3-Oxohexanoyl-[acp]  (cytosol)
   Genes: CP102279_1_1815 or CP102279_1_2615

8. 3-hydroxyacyl-[acyl-carrier-protein] dehydratase (n-C4:0) (rxn07981_c0), EC 4.2.1.59
   (R)-3-Hydroxyacyl-[acyl-carrier protein] ⇌ H2O + But-2-enoyl-[acyl-carrier protein]  (cytosol)

9. (3R)-3-Hydroxybutanoyl-[acyl-carrier-protein] hydro-lyase (rxn05330_c0), EC 2.3.1.85, 2.3.1.86
   D-3-Hydroxyhexanoyl-[acp] ⇌ H2O + (2E)-Hexenoyl-[acp]  (cytosol)
   Genes: CP102279_1_1815 or CP102279_1_2615

10. Hexanoyl-[acyl-carrier protein]:malonyl-CoA C-acyltransferase(decarboxylating, oxoacyl- and enoyl-reducing) (rxn05326_c0), EC 1.3.1.9
   H+ + NADH + (2E)-Hexenoyl-[acp] → NAD + Hexanoyl-ACP  (cytosol)
   Genes: CP102279_1_1815 or CP102279_1_2617

11. hexanoyl-[acyl-carrier protein]:malonyl-[acyl-carrier-protein] C-acyltransferase (decarboxylating) (rxn05350_c0), EC 2.3.1.179, 2.3.1.41
   H+ + Hexanoyl-ACP + Malonyl-acyl-carrierprotein- → CO2 + 3-oxooctanoyl-acp + ACP  (cytosol)
   Genes: CP102279_1_1815 or CP102279_1_2614 or CP102279_1_2615 or CP102279_1_2619

12. (3R)-3-Hydroxyoctanoyl-[acyl-carrier-protein]:NADP+ oxidoreductase (rxn05341_c0), EC 1.1.1.100
   NADP + (R)-3-Hydroxyoctanoyl-[acyl-carrier protein] ⇌ H+ + NADPH + 3-oxooctanoyl-acp  (cytosol)
   Genes: CP102279_1_1815 or CP102279_1_2615

13. (3R)-3-Hydroxypalmitoyl-[acyl-carrier-protein] hydro-lyase (rxn05332_c0), EC 2.3.1.85, 2.3.1.86
   R-3-hydroxypalmitoyl-acyl-carrierprotein- ⇌ H2O + (2E)-Hexadecenoyl-[acp]  (cytosol)
   Genes: CP102279_1_1815 or CP102279_1_2615

14. Hexadecanoyl-[acyl-carrier protein]:malonyl-CoA C-acyltransferase(decarboxylating, oxoacyl- and enoyl-reducing) (rxn05328_c0), EC 1.3.1.9
   H+ + NADH + (2E)-Hexadecenoyl-[acp] → NAD + hexadecanoyl-acp  (cytosol)
   Genes: CP102279_1_1815 or CP102279_1_2617

15. trans hexadecenoyl-[acp] reductase (rxn08392_c0), EC 1.3.1.9
   H+ + NADH + (2E)-Hexadecenoyl-[acp] → NAD + Palmitoyl-ACP  (cytosol)
   Genes: CP102279_1_2617

16. 3-oxoacyl-[acyl-carrier-protein] synthase (n-C18:0) (rxn08001_c0), EC 2.3.1.179, 2.3.1.41
   H+ + Malonyl-acyl-carrierprotein- + Palmitoyl-ACP → CO2 + ACP + 3-Oxooctadecanoyl-[acyl-carrier protein]  (cytosol)
   Genes: CP102279_1_2614

17. 3-oxoacyl-[acyl-carrier-protein] reductase (n-C18:0) (rxn07992_c0), EC 1.1.1.100
   H+ + NADPH + 3-Oxooctadecanoyl-[acyl-carrier protein] ⇌ NADP + R-3-Hydroxyoctadecanoyl-acyl-carrierprotein-  (cytosol)
   Genes: CP102279_1_2615

18. 3-hydroxyacyl-[acyl-carrier-protein] dehydratase (n-C18:0) (rxn07979_c0), EC 4.2.1.59
   R-3-Hydroxyoctadecanoyl-acyl-carrierprotein- → H2O + trans-octadec-2-enoyl-[acyl-carrier protein]  (cytosol)

19. (3R)-3-Hydroxybutanoyl-[acyl-carrier-protein] hydro-lyase (rxn05334_c0), EC 2.3.1.85, 2.3.1.86
   (R)-3-Hydroxyoctanoyl-[acyl-carrier protein] → H2O + (2E)-Octenoyl-[acp]  (cytosol)
   Genes: CP102279_1_1815 or CP102279_1_2615

20. Octanoyl-[acyl-carrier protein]:malonyl-CoA C-acyltransferase(decarboxylating, oxoacyl- and enoyl-reducing) (rxn05325_c0), EC 1.3.1.9
   H+ + NADH + (2E)-Octenoyl-[acp] → NAD + Octanoyl-ACP  (cytosol)
   Genes: CP102279_1_1815 or CP102279_1_2617

21. Octanoyl-[acyl-carrier protein]:malonyl-[acyl-carrier-protein] C-acyltransferase (decarboxylating) (rxn05343_c0), EC 2.3.1.179, 2.3.1.41
   H+ + Octanoyl-ACP + Malonyl-acyl-carrierprotein- → CO2 + 3-oxodecanoyl-acp + ACP  (cytosol)
   Genes: CP102279_1_1815 or CP102279_1_2614 or CP102279_1_2615 or CP102279_1_2619

22. (3R)-3-Hydroxydecanoyl-[acyl-carrier-protein]:NADP+ oxidoreductase (rxn05338_c0), EC 1.1.1.100
   H+ + NADPH + 3-oxodecanoyl-acp → NADP + (R)-3-Hydroxydecanoyl-[acyl-carrier protein]  (cytosol)
   Genes: CP102279_1_1815 or CP102279_1_2615

23. (3R)-3-Hydroxybutanoyl-[acyl-carrier-protein] hydro-lyase (rxn05333_c0), EC 2.3.1.85, 2.3.1.86
   (R)-3-Hydroxydecanoyl-[acyl-carrier protein] ⇌ H2O + (2E)-Decenoyl-[acp]  (cytosol)
   Genes: CP102279_1_1815 or CP102279_1_2615

24. Decanoyl-[acyl-carrier protein]:malonyl-CoA C-acyltransferase(decarboxylating, oxoacyl- and enoyl-reducing) (rxn05327_c0), EC 1.3.1.9
   H+ + NADH + (2E)-Decenoyl-[acp] → NAD + Decanoyl-ACP  (cytosol)
   Genes: CP102279_1_1815 or CP102279_1_2617

25. Decanoyl-[acyl-carrier protein]:malonyl-[acyl-carrier-protein] C-acyltransferase (decarboxylating) (rxn05348_c0), EC 2.3.1.179, 2.3.1.41
   H+ + Decanoyl-ACP + Malonyl-acyl-carrierprotein- → CO2 + 3-oxododecanoyl-acp + ACP  (cytosol)
   Genes: CP102279_1_1815 or CP102279_1_2614 or CP102279_1_2615 or CP102279_1_2619

26. (3R)-3-Hydroxydodecanoyl-[acyl-carrier-protein]:NADP+ oxidoreductase (rxn05340_c0), EC 1.1.1.100
   NADP + D-3-Hydroxydodecanoyl-[acp] ⇌ H+ + NADPH + 3-oxododecanoyl-acp  (cytosol)
   Genes: CP102279_1_1815 or CP102279_1_2615

27. (3R)-3-Hydroxypalmitoyl-[acyl-carrier-protein] hydro-lyase (rxn05335_c0), EC 2.3.1.85, 2.3.1.86
   HMA ⇌ H2O + (2E)-Tetradecenoyl-[acp]  (cytosol)
   Genes: CP102279_1_1815 or CP102279_1_2615

28. Tetradecanoyl-[acyl-carrier protein]:malonyl-CoA C-acyltransferase(decarboxylating, oxoacyl- and enoyl-reducing) (rxn05323_c0), EC 1.3.1.9
   H+ + NADH + (2E)-Tetradecenoyl-[acp] → NAD + Myristoyl-ACP  (cytosol)
   Genes: CP102279_1_1815 or CP102279_1_2617

29. Tetradecanoyl-[acyl-carrier protein]:malonyl-[acyl-carrier-protein] C-acyltransferase (decarboxylating) (rxn05344_c0), EC 2.3.1.179, 2.3.1.41
   H+ + Myristoyl-ACP + Malonyl-acyl-carrierprotein- → CO2 + 3-oxohexadecanoyl-acp + ACP  (cytosol)
   Genes: CP102279_1_1815 or CP102279_1_2614 or CP102279_1_2615 or CP102279_1_2619

30. (3R)-3-Hydroxypalmitoyl-[acyl-carrier-protein]:NADP+ oxidoreductase (rxn05336_c0), EC 1.1.1.100
   NADP + R-3-hydroxypalmitoyl-acyl-carrierprotein- ⇌ H+ + NADPH + 3-oxohexadecanoyl-acp  (cytosol)
   Genes: CP102279_1_1815 or CP102279_1_2615

31. (3R)-3-Hydroxybutanoyl-[acyl-carrier protein]:NADP+ oxidoreductase (rxn05339_c0), EC 1.1.1.100
   NADP + (R)-3-Hydroxybutanoyl-[acyl-carrier protein] ⇌ H+ + NADPH + Acetoacetyl-ACP  (cytosol)
   Genes: CP102279_1_1815 or CP102279_1_2615

32. Acyl-[acyl-carrier-protein]:malonyl-[acyl-carrier-protein] C-acyltransferase (decarboxylating) (rxn05347_c0), EC 2.3.1.179, 2.3.1.41
   H+ + Malonyl-acyl-carrierprotein- + Acetyl-ACP → CO2 + Acetoacetyl-ACP + ACP  (cytosol)
   Genes: CP102279_1_1815 or CP102279_1_2614 or CP102279_1_2615 or CP102279_1_2619

33. 4-methyl-3-oxo-hexanoyl-ACP:NADP+ oxidoreductase (rxn05360_c0), EC 1.1.1.100
   H+ + NADPH + 4-methyl-3-oxo-hexanoyl-ACP ⇌ NADP + 4-methyl-3-hydroxy-hexanoyl-ACP  (cytosol)
   Genes: CP102279_1_2615

34. 6-methyl-3-oxo-octanoyl-ACP:NADP+ oxidoreductase (rxn05364_c0), EC 1.1.1.100
   H+ + NADPH + 6-methyl-3-oxo-octanoyl-ACP ⇌ NADP + 6-methyl-3-hydroxy-octanoyl-ACP  (cytosol)
   Genes: CP102279_1_2615

35. 8-methyl-3-oxo-decanoyl-ACP:NADP+ oxidoreductase (rxn05368_c0), EC 1.1.1.100
   H+ + NADPH + 8-methyl-3-oxo-decanoyl-ACP ⇌ NADP + 8-methyl-3-hydroxy-decanoyl-ACP  (cytosol)
   Genes: CP102279_1_2615

36. 10-methyl-3-oxo-dodecanoyl-ACP:NADP+ oxidoreductase (rxn05372_c0), EC 1.1.1.100
   H+ + NADPH + 10-methyl-3-oxo-dodecanoyl-ACP ⇌ NADP + 10-methyl-3-hydroxy-dodecanoyl-ACP  (cytosol)
   Genes: CP102279_1_2615

37. 12-methyl-3-oxo-tetra-decanoyl-ACP:NADP+ oxidoreductase (rxn05376_c0), EC 1.1.1.100
   H+ + NADPH + 12-methyl-3-oxo-tetra-decanoyl-ACP ⇌ NADP + 12-methyl-3-hydroxy-tetra-decanoyl-ACP  (cytosol)
   Genes: CP102279_1_2615

38. 14-methyl-3-oxo-hexa-decanoyl-ACP:NADP+ oxidoreductase (rxn05380_c0), EC 1.1.1.100
   H+ + NADPH + 14-methyl-3-oxo-hexa-decanoyl-ACP ⇌ NADP + 14-methyl-3-hydroxy-hexa-decanoyl-ACP  (cytosol)
   Genes: CP102279_1_2615

39. 5-methyl-3-oxo-hexanoyl-ACP:NADP+ oxidoreductase (rxn05385_c0), EC 1.1.1.100
   H+ + NADPH + 5-methyl-3-oxo-hexanoyl-ACP ⇌ NADP + 5-methyl-3-hydroxy-hexanoyl-ACP  (cytosol)
   Genes: CP102279_1_2615

40. 7-methyl-3-oxo-octanoyl-ACP:NADP+ oxidoreductase (rxn05389_c0), EC 1.1.1.100
   H+ + NADPH + 7-methyl-3-oxo-octanoyl-ACP ⇌ NADP + 7-methyl-3-hydroxy-octanoyl-ACP  (cytosol)
   Genes: CP102279_1_2615

41. 9-methyl-3-oxo-decanoyl-ACP:NADP+ oxidoreductase (rxn05393_c0), EC 1.1.1.100
   H+ + NADPH + 9-methyl-3-oxo-decanoyl-ACP ⇌ NADP + 9-methyl-3-hydroxy-decanoyl-ACP  (cytosol)
   Genes: CP102279_1_2615

42. 11-methyl-3-oxo-dodecanoyl-ACP:NADP+ oxidoreductase (rxn05397_c0), EC 1.1.1.100
   H+ + NADPH + 11-methyl-3-oxo-dodecanoyl-ACP ⇌ NADP + 11-methyl-3-hydroxy-dodecanoyl-ACP  (cytosol)
   Genes: CP102279_1_2615

43. 13-methyl-3-oxo-tetra-decanoyl-ACP:NADP+ oxidoreductase (rxn05401_c0), EC 1.1.1.100
   H+ + NADPH + 13-methyl-3-oxo-tetra-decanoyl-ACP ⇌ NADP + 13-methyl-3-hydroxy-tetra-decanoyl-ACP  (cytosol)
   Genes: CP102279_1_2615

44. 15-methyl-3-oxo-hexa-decanoyl-ACP:NADP+ oxidoreductase (rxn05405_c0), EC 1.1.1.100
   H+ + NADPH + 15-methyl-3-oxo-hexa-decanoyl-ACP ⇌ NADP + 15-methyl-3-hydroxy-hexa-decanoyl-ACP  (cytosol)
   Genes: CP102279_1_2615

45. 4-methyl-3-oxo-pentanoyl-ACP:NADP+ oxidoreductase (rxn05410_c0), EC 1.1.1.100
   H+ + NADPH + 4-methyl-3-oxo-pentanoyl-ACP ⇌ NADP + 4-methyl-3-hydroxy-pentanoyl-ACP  (cytosol)
   Genes: CP102279_1_2615

46. 6-methyl-3-oxo-heptanoyl-ACP:NADP+ oxidoreductase (rxn05414_c0), EC 1.1.1.100
   H+ + NADPH + 6-methyl-3-oxo-heptanoyl-ACP ⇌ NADP + 6-methyl-3-hydroxy-heptanoyl-ACP  (cytosol)
   Genes: CP102279_1_2615

47. 8-methyl-3-oxo-nonanoyl-ACP:NADP+ oxidoreductase (rxn05418_c0), EC 1.1.1.100
   H+ + NADPH + 8-methyl-3-oxo-nonanoyl-ACP ⇌ NADP + 8-methyl-3-hydroxy-nonanoyl-ACP  (cytosol)
   Genes: CP102279_1_2615

48. 10-methyl-3-oxo-undecanoyl-ACP:NADP+ oxidoreductase (rxn05422_c0), EC 1.1.1.100
   H+ + NADPH + 10-methyl-3-oxo-undecanoyl-ACP ⇌ NADP + 10-methyl-3-hydroxy-undecanoyl-ACP  (cytosol)
   Genes: CP102279_1_2615

49. 12-methyl-3-oxo-tridecanoyl-ACP:NADP+ oxidoreductase (rxn05426_c0), EC 1.1.1.100
   H+ + NADPH + 12-methyl-3-oxo-tridecanoyl-ACP ⇌ NADP + 12-methyl-3-hydroxy-tridecanoyl-ACP  (cytosol)
   Genes: CP102279_1_2615

50. 14-methyl-3-oxo-pentadecanoyl-ACP:NADP+ oxidoreductase (rxn05430_c0), EC 1.1.1.100
   H+ + NADPH + 14-methyl-3-oxo-pentadecanoyl-ACP ⇌ NADP + 14-methyl-3-hydroxy-pentadecanoyl-ACP  (cytosol)
   Genes: CP102279_1_2615

51. 3-Hydroxyoctodecanoyl-ACP:NADP+ oxidoreductase (rxn05461_c0), EC 1.1.1.100
   H+ + NADPH + 3-Oxooctodecanoyl-ACP ⇌ NADP + 3-Hydroxyoctodecanoyl-ACP  (cytosol)
   Genes: CP102279_1_2615

52. acyl-[acyl-carrier-protein]:NAD+ oxidoreductase (rxn05994_c0), EC 1.3.1.9
   H+ + NADH + trans-2,3-Dehydroacyl-[acyl-carrier protein] → NAD + Acyl-[acyl-carrier protein]  (cytosol)
   Genes: CP102279_1_2617

53. (3R)-3-Hydroxypalmitoyl-[acyl-carrier protein] hydro-lyase (rxn06698_c0), EC 4.2.1.59
   R-3-hydroxypalmitoyl-acyl-carrierprotein- ⇌ H2O + 2-Hexadecenoyl-[acyl-carrier protein]  (cytosol)

54. rxn07579 (rxn07579_c0), EC 1.3.1.9
   H+ + NADH + (2E)-Octadecenoyl-[acp] → NAD + Stearoyl-[acyl-carrier protein]  (cytosol)
   Genes: CP102279_1_2617

55. 3-oxoacyl-[acyl-carrier-protein] synthase (n-C12:1) (rxn07997_c0), EC 2.3.1.179, 2.3.1.41
   H+ + Malonyl-acyl-carrierprotein- + cis-dec-3-enoyl-[acyl-carrier protein] → CO2 + ACP + 3-oxo-cis-dodec-5-enoyl-[acyl-carrier protein]  (cytosol)
   Genes: CP102279_1_2614

56. 3-oxoacyl-[acyl-carrier-protein] reductase (n-C12:1) (rxn07987_c0), EC 1.1.1.100
   H+ + NADPH + 3-oxo-cis-dodec-5-enoyl-[acyl-carrier protein] ⇌ NADP + (R)-3-hydroxy-cis-dodec-5-enoyl-[acyl-carrier protein]  (cytosol)
   Genes: CP102279_1_2615

57. 3-hydroxyacyl-[acyl-carrier-protein] dehydratase (n-C12:1) (rxn07976_c0), EC 4.2.1.59
   (R)-3-hydroxy-cis-dodec-5-enoyl-[acyl-carrier protein] → H2O + trans-3-cis-5-dodecenoyl-[acyl-carrier protein]  (cytosol)

58. enoyl-[acyl-carrier-protein] reductase (NADH) (n-C12:1) (rxn08386_c0), EC 1.3.1.9
   H+ + NADH + trans-3-cis-5-dodecenoyl-[acyl-carrier protein] ⇌ NAD + cis-dodec-5-enoyl-[acyl-carrier protein]  (cytosol)
   Genes: CP102279_1_2617

59. 3-oxoacyl-[acyl-carrier-protein] synthase (n-C14:1) (rxn07998_c0), EC 2.3.1.179, 2.3.1.41
   H+ + Malonyl-acyl-carrierprotein- + cis-dodec-5-enoyl-[acyl-carrier protein] → CO2 + ACP + 3-oxo-cis-myristol-7-eoyl-[acyl-carrier protein]  (cytosol)
   Genes: CP102279_1_2614

60. 3-oxoacyl-[acyl-carrier-protein] reductase (n-C14:1) (rxn07989_c0), EC 1.1.1.100
   H+ + NADPH + 3-oxo-cis-myristol-7-eoyl-[acyl-carrier protein] ⇌ NADP + (R)-3-hydroxy-cis-myristol-7-eoyl-[acyl-carrier protein]  (cytosol)
   Genes: CP102279_1_2615

61. 3-hydroxyacyl-[acyl-carrier-protein] dehydratase (n-C14:1) (rxn07977_c0), EC 4.2.1.59
   (R)-3-hydroxy-cis-myristol-7-eoyl-[acyl-carrier protein] → H2O + trans-3-cis-7-myristoleoyl-[acyl-carrier protein]  (cytosol)

62. enoyl-[acyl-carrier-protein] reductase (NADH) (n-C14:1) (rxn08390_c0), EC 1.3.1.9
   H+ + NADH + trans-3-cis-7-myristoleoyl-[acyl-carrier protein] ⇌ NAD + Tetradecenoyl-ACP  (cytosol)
   Genes: CP102279_1_2617

63. 3-oxoacyl-[acyl-carrier-protein] synthase (n-C16:1) (rxn08000_c0), EC 2.3.1.179, 2.3.1.41
   H+ + Malonyl-acyl-carrierprotein- + Tetradecenoyl-ACP → CO2 + ACP + 3-oxo-cis-palm-9-eoyl-[acyl-carrier protein]  (cytosol)
   Genes: CP102279_1_2614

64. 3-oxoacyl-[acyl-carrier-protein] reductase (n-C16:1) (rxn07991_c0), EC 1.1.1.100
   H+ + NADPH + 3-oxo-cis-palm-9-eoyl-[acyl-carrier protein] ⇌ NADP + (R)-3-hydroxy-cis-palm-9-eoyl-[acyl-carrier protein]  (cytosol)
   Genes: CP102279_1_2615

65. 3-hydroxyacyl-[acyl-carrier-protein] dehydratase (n-C16:1) (rxn07978_c0), EC 4.2.1.59
   (R)-3-hydroxy-cis-palm-9-eoyl-[acyl-carrier protein] → H2O + trans-3-cis-9-palmitoleoyl-[acyl-carrier protein]  (cytosol)

66. enoyl-[acyl-carrier-protein] reductase (NADH) (n-C16:1) (rxn08394_c0), EC 1.3.1.9
   H+ + NADH + trans-3-cis-9-palmitoleoyl-[acyl-carrier protein] ⇌ NAD + Hexadecenoyl-ACP  (cytosol)
   Genes: CP102279_1_2617

67. 3-oxoacyl-[acyl-carrier-protein] synthase (n-C18:1) (rxn08002_c0), EC 2.3.1.179, 2.3.1.41
   H+ + Malonyl-acyl-carrierprotein- + Hexadecenoyl-ACP → CO2 + ACP + 3-oxo-cis-vacc-11-enoyl-[acyl-carrier protein]  (cytosol)
   Genes: CP102279_1_2614

68. 3-oxoacyl-[acyl-carrier-protein] reductase (n-C18:1) (rxn07993_c0), EC 1.1.1.100
   H+ + NADPH + 3-oxo-cis-vacc-11-enoyl-[acyl-carrier protein] ⇌ NADP + (R)-3-hydroxy-cis-vacc-11-enoyl-[acyl-carrier protein]  (cytosol)
   Genes: CP102279_1_2615

69. 3-hydroxyacyl-[acyl-carrier-protein] dehydratase (n-C18:1) (rxn07980_c0), EC 4.2.1.59
   (R)-3-hydroxy-cis-vacc-11-enoyl-[acyl-carrier protein] → H2O + trans-3-cis-11-vacceoyl-[acyl-carrier protein]  (cytosol)

70. enoyl-[acyl-carrier-protein] reductase (NADH) (n-C18:1) (rxn08398_c0), EC 1.3.1.9
   H+ + NADH + trans-3-cis-11-vacceoyl-[acyl-carrier protein] ⇌ NAD + Octadecenoyl-ACP  (cytosol)
   Genes: CP102279_1_2617

71. b-ketoacyl synthetase (Iso-C14:0) (rxn13667_c0), EC 2.3.1.179, 2.3.1.41
   12 H+ + 8 NADPH + 4 Malonyl-acyl-carrierprotein- + Iso-C6:0 ACP → 4 H2O + 4 CO2 + 8 NADP + 4 ACP + Iso-C14:0 ACP  (cytosol)
   Genes: CP102279_1_2614

72. b-ketoacyl synthetase (Iso-C15:0) (rxn13668_c0), EC 2.3.1.179, 2.3.1.41
   12 H+ + 8 NADPH + 4 Malonyl-acyl-carrierprotein- + Iso-C7:0 ACP → 4 H2O + 4 CO2 + 8 NADP + 4 ACP + iso-C15:0 ACP  (cytosol)
   Genes: CP102279_1_2614

73. b-ketoacyl synthetase (C15:0) (rxn13669_c0), EC 2.3.1.179, 2.3.1.41
   15 H+ + 10 NADPH + 5 Malonyl-acyl-carrierprotein- + Fatty Acid (n-C5:0 ACP) → 5 H2O + 5 CO2 + 10 NADP + 5 ACP + pentadecanoyl-ACP (n-C15:0ACP)  (cytosol)
   Genes: CP102279_1_2614

74. b-ketoacyl synthetase (Iso-C16:0) (rxn13671_c0), EC 2.3.1.179, 2.3.1.41
   15 H+ + 10 NADPH + 5 Malonyl-acyl-carrierprotein- + Iso-C6:0 ACP → 5 H2O + 5 CO2 + 10 NADP + 5 ACP + Iso-C16:0 ACP  (cytosol)
   Genes: CP102279_1_2614

75. b-ketoacyl synthetase (C17:0) (rxn13673_c0), EC 2.3.1.179, 2.3.1.41
   18 H+ + 12 NADPH + 6 Malonyl-acyl-carrierprotein- + Fatty Acid (n-C5:0 ACP) → 6 H2O + 6 CO2 + 12 NADP + 6 ACP + heptadecanoyl-ACP (n-C17:0ACP)  (cytosol)
   Genes: CP102279_1_2614

Genes: CP102279_1_1815, CP102279_1_2617, CP102279_1_2615, CP102279_1_2614, CP102279_1_2619